Lactobacillus satsumensis DSM 16230 = JCM 12392 (Tjmoutinho/Lactobacillus): Ubiquinone and other terpenoid-quinone biosynthesis
Organism: Liquorilactobacillus satsumensis DSM 16230 = JCM 12392
13 reactions and 14 genes.
The model file names no subsystems; reactions are grouped by the subsystem or pathway that their identifiers have in BiGG, VMH, KEGG or MetaCyc, so a group may be only a fragment of its pathway.

reaction | equation | compartment | EC | gene rule | PMID
rxn00527_c: L-Tyrosine:2-oxoglutarate aminotransferase | 2-Oxoglutarate + L-Tyrosine <-> L-Glutamate + p-hydroxyphenylpyruvate | cytosol | 2.6.1.1, 2.6.1.5, 2.6.1.57 | (1423801_._3_._peg_._1617 or 1423801_._3_._peg_._275 or 1423801_._3_._peg_._276 or 1423801_._3_._peg_._336 or 1423801_._3_._peg_._688 or 1423801_._3_._peg_._689) or 1423801_._3_._peg_._2768 or 1423801_._3_._peg_._2738 | -
rxn01258_c: Chorismate hydroxymutase | Chorismate <-> Isochorismate | cytosol | 5.4.4.2, 5.4.99.6 | 1423801_._3_._peg_._342 or 1423801_._3_._peg_._342 or 1423801_._3_._peg_._342 | -
rxn11702_c: 2-succinyl-5-enolpyruvyl-6-hydroxy-3-cyclohexene-1-carboxylate synthase | 2-Oxoglutarate + H+ + Isochorismate -> CO2 + 2-Succinyl-5-enolpyruvyl-6-hydroxy-3-cyclohexene-1-carboxylate | cytosol | 2.2.1.9 | 1423801_._3_._peg_._344 | -
rxn11703_c: 2-succinyl-6-hydroxy-2,4-cyclohexadiene-1-carboxylate synthase | 2-Succinyl-5-enolpyruvyl-6-hydroxy-3-cyclohexene-1-carboxylate -> Pyruvate + SHCHC | cytosol | 4.2.99.20 | 1423801_._3_._peg_._346 | -
rxn02832_c: (1R,6R)-6-hydroxy-2-succinylcyclohexa-2,4-diene-1-carboxylate hydrolyase (2-succinylbenzoate-forming) | SHCHC -> H2O + Succinylbenzoate | cytosol | 4.2.1.113 | 1423801_._3_._peg_._347 | -
rxn02831_c: O-Succinylbenzoate:CoA ligase (AMP-forming) | ATP + CoA + Succinylbenzoate -> PPi + AMP + H+ + Succinylbenzoyl-CoA | cytosol | 6.2.1.26 | 1423801_._3_._peg_._3524 | -
rxn05024_c: 4-(2-carboxyphenyl)-4-oxobutanoyl-CoA dehydratase (cyclizing) | H+ + Succinylbenzoyl-CoA -> H2O + 1,4-Dihydroxy-2-naphthoyl-CoA | cytosol | 4.1.3.36 | 1423801_._3_._peg_._3523 | -
rxn03395_c: S-adenosyl-L-methionine:3-(all-trans-octaprenyl)benzene-1,2-diol 2-O-methyltransferase | S-Adenosyl-L-methionine + 2-Octaprenyl-6-hydroxyphenol -> S-Adenosyl-homocysteine + H+ + 2-Octaprenyl-6-methoxyphenol | cytosol | 2.1.1.222 | - | -
rxn03397_c | S-Adenosyl-L-methionine + 2-Octaprenyl-6-methoxy-1,4-benzoquinone -> S-Adenosyl-homocysteine + H+ + 2-Octaprenyl-3-methyl-6-methoxy-1,4-benzoquinone | cytosol | 2.1.1.201 | - | -
rxn04139_c: 2-Octaprenyl-3-methyl-6-methoxy-1,4-benzoquinone ,NADPH2:oxygen oxidoreductase | NADPH + O2 + H+ + 2-Octaprenyl-3-methyl-6-methoxy-1,4-benzoquinone -> H2O + NADP + 2-Octaprenyl-3-methyl-5-hydroxy-6-methoxy-1,4-benzoquinone | cytosol | 1.14.13.- | - | -
rxn11946_c: 3-demethylubiquinone-9 3-o-methyltransferase | S-Adenosyl-L-methionine + 2-Octaprenyl-3-methyl-5-hydroxy-6-methoxy-1,4-benzoquinone -> S-Adenosyl-homocysteine + H+ + Ubiquinone-8 | cytosol | 2.1.1.64 | - | -
rxn03893_c: all-trans-octaprenyl-diphosphate:4-hydroxybenzoate 3-octaprenyltransferase | 4-Hydroxybenzoate + Farnesylfarnesylgeraniol -> PPi + H+ + 3-Octaprenyl-4-hydroxybenzoate | cytosol | 2.5.1.-, 2.5.1.39 | - | -
rxn03393_c: 3-octaprenyl-4-hydroxybenzoate carboxy-lyase | H+ + 3-Octaprenyl-4-hydroxybenzoate -> CO2 + 2-Octaprenylphenol | cytosol | 4.1.1.- | - | -